A KEGG organism pathway
Organism: Burkholderia pseudomallei HBPUB10134a (Prokaryotes > Bacteria > Betaproteobacteria > Burkholderia)
Genes are placed on KEGG's reference pathway by orthology. The organism may not use every step.

## Reactions
- 5-Oxopentanoate <=> Glutarate. 5-Oxopentanoate + NAD+ + H2O <=> Glutarate + NADH + H+ (R02401, EC 1.2.1.20). Catalysed by succinate-semialdehyde dehydrogenase / glutarate-semialdehyde dehydrogenase: gabD (DR55_2769), gabD (DR55_5074).
- Glutarate => Glutaryl-CoA. Glutarate + Succinyl-CoA <=> Glutaryl-CoA + Succinate (R13035, EC 2.8.3.-). Catalysed by glutaryl-CoA transferase: DR55_3122.
- Glutaryl-CoA => Crotonoyl-CoA. Glutaryl-CoA + Electron-transferring flavoprotein <=> Crotonoyl-CoA + Reduced electron-transferring flavoprotein + CO2 (R02488, EC 1.3.8.6). Catalysed by glutaryl-CoA dehydrogenase: DR55_1771.
- Crotonoyl-CoA => (S)-3-Hydroxybutanoyl-CoA. (S)-3-Hydroxybutanoyl-CoA <=> Crotonoyl-CoA + H2O (R03026, EC 4.2.1.17). Catalysed by enoyl-CoA hydratase: DR55_1468; 3-hydroxyacyl-CoA dehydrogenase / enoyl-CoA hydratase / 3-hydroxybutyryl-CoA epimerase: DR55_1009.
- (S)-3-Hydroxybutanoyl-CoA <=> Acetoacetyl-CoA. (S)-3-Hydroxybutanoyl-CoA + NAD+ <=> Acetoacetyl-CoA + NADH + H+ (R01975, EC 1.1.1.35). Catalysed by 3-hydroxyacyl-CoA dehydrogenase / enoyl-CoA hydratase / 3-hydroxybutyryl-CoA epimerase: DR55_1009.
- Acetoacetyl-CoA => Acetyl-CoA. 2 Acetyl-CoA <=> CoA + Acetoacetyl-CoA (R00238, EC 2.3.1.9). Catalysed by acetyl-CoA C-acetyltransferase: DR55_1010, DR55_2650, DR55_2655, DR55_714.
- D-Lysine <=> 6-Amino-2-oxohexanoate (R13034). Catalysed by D-lysine oxidase: DR55_4777.
- Delta1-Piperideine-2-carboxylate => L-Pipecolate. L-Pipecolate + NADP+ <=> Delta1-Piperideine-2-carboxylate + NADPH + H+ (R02203, EC 1.5.1.1, 1.5.1.21). Catalysed by delta1-piperideine-2-carboxylate reductase: DR55_5019; 1-piperideine-2-carboxylate/1-pyrroline-2-carboxylate reductase [NAD(P)H]: DR55_4394.
- L-2-Aminoadipate 6-semialdehyde <=> L-2-Aminoadipate (R13037). Catalysed by L-aminoadipate-semialdehyde dehydrogenase: DR55_3809.
- [Dihydrolipoyllysine-residue succinyltransferase] S-glutaryldihydrolipoyllysine => Glutaryl-CoA. Glutaryl-CoA + Enzyme N6-(dihydrolipoyl)lysine <=> CoA + [Dihydrolipoyllysine-residue succinyltransferase] S-glutaryldihydrolipoyllysine (R02571, EC 2.3.1.61). Catalysed by 2-oxoglutarate dehydrogenase E2 component (dihydrolipoamide succinyltransferase): sucB (DR55_3016).
- Enzyme N6-(dihydrolipoyl)lysine => Enzyme N6-(lipoyl)lysine. Enzyme N6-(dihydrolipoyl)lysine + NAD+ <=> Enzyme N6-(lipoyl)lysine + NADH + H+ (R07618, EC 1.8.1.4). Catalysed by dihydrolipoyl dehydrogenase: lpdA (DR55_2222), lpdA (DR55_3015), lpdA (DR55_5460).
- 5-Aminopentanal => 5-Aminopentanoate. 5-Aminopentanal + NAD+ + H2O <=> 5-Aminopentanoate + NADH + H+ (R12215, EC 1.2.1.19). Catalysed by aminobutyraldehyde dehydrogenase: prr (DR55_5041).
- D-Lysine <=> 6-Amino-2-oxohexanoate. D-Lysine + 2-Oxo acid <=> 6-Amino-2-oxohexanoate + D-Amino acid (R02851, EC 2.6.1.21). Catalysed by D-alanine transaminase: DR55_675.
- Delta1-Piperideine-2-carboxylate => L-Pipecolate. L-Pipecolate + NAD+ <=> Delta1-Piperideine-2-carboxylate + NADH + H+ (R02201, EC 1.5.1.1). Catalysed by 1-piperideine-2-carboxylate/1-pyrroline-2-carboxylate reductase [NAD(P)H]: DR55_4394.
- 4-Trimethylammoniobutanal => 4-Trimethylammoniobutanoate. 4-Trimethylammoniobutanal + NAD+ + H2O <=> 4-Trimethylammoniobutanoate + NADH + H+ (R03283, EC 1.2.1.3). Catalysed by aldehyde dehydrogenase (NAD+): DR55_112, DR55_2665.
- 4-Trimethylammoniobutanoate => Carnitine. 4-Trimethylammoniobutanoate + 2-Oxoglutarate + Oxygen <=> Carnitine + Succinate + CO2 (R02397, EC 1.14.11.1). Catalysed by gamma-butyrobetaine dioxygenase: DR55_4217.

Name of this pathway: Lysine degradation - Burkholderia pseudomallei HBPUB10134a
KEGG pathway bpsh00310
Class: Metabolism > Amino acid metabolism
